Glycine, serine and threonine metabolism in an organism or community that the file does not name
Subsystem of bin5.fa_assembly.RAST.mdl (vicru93/Community-scale-metabolic-modelling-in-AD), a genome-scale metabolic model of an organism or community that the file does not name. It holds 21 reactions and 34 genes.
The model file names no subsystems; reactions are grouped by the subsystem or pathway that their identifiers have in BiGG, VMH, KEGG or MetaCyc, so a group may be only a fragment of its pathway.

reaction | equation | compartment | EC | gene rule | PMID
rxn00337_c0: ATP:L-aspartate 4-phosphotransferase | ATP + L-Aspartate <=> ADP + 4-Phospho-L-aspartate | cytosol | 2.7.2.4 | bin5.fa_assembly.RAST.CDS.632_mRNA and bin5.fa_assembly.RAST.CDS.777_mRNA and bin5.fa_assembly.RAST.CDS.777 and bin5.fa_assembly.RAST.CDS.1789 and bin5.fa_assembly.RAST.CDS.632 and bin5.fa_assembly.RAST.CDS.1789_mRNA | -
rxn01643_c0: L-Aspartate-4-semialdehyde:NADP+ oxidoreductase (phosphorylating) | NADPH + H+ + 4-Phospho-L-aspartate => NADP + Phosphate + L-Aspartate4-semialdehyde | cytosol | 1.2.1.11 | bin5.fa_assembly.RAST.CDS.553 and bin5.fa_assembly.RAST.CDS.553_mRNA and bin5.fa_assembly.RAST.CDS.562 and bin5.fa_assembly.RAST.CDS.562_mRNA | -
rxn01301_c0: L-Homoserine:NAD+ oxidoreductase | NAD + L-Homoserine <=> NADH + H+ + L-Aspartate4-semialdehyde | cytosol | 1.1.1.3 | bin5.fa_assembly.RAST.CDS.270_mRNA and bin5.fa_assembly.RAST.CDS.1790 and bin5.fa_assembly.RAST.CDS.1790_mRNA and bin5.fa_assembly.RAST.CDS.270 | -
rxn01302_c0: L-Homoserine:NADP+ oxidoreductase | NADP + L-Homoserine <=> NADPH + H+ + L-Aspartate4-semialdehyde | cytosol | 1.1.1.3 | bin5.fa_assembly.RAST.CDS.270_mRNA and bin5.fa_assembly.RAST.CDS.1790 and bin5.fa_assembly.RAST.CDS.1790_mRNA and bin5.fa_assembly.RAST.CDS.270 | -
rxn01102_c0: ATP:(R)-glycerate 3-phosphotransferase | ATP + Glycerate => ADP + H+ + 3-Phosphoglycerate | cytosol | 2.7.1.31 | bin5.fa_assembly.RAST.CDS.301_mRNA and bin5.fa_assembly.RAST.CDS.301 | -
rxn01101_c0: 3-Phospho-D-glycerate:NAD+ 2-oxidoreductase | NAD + 3-Phosphoglycerate <=> NADH + H+ + 3-Phosphonooxypyruvate | cytosol | 1.1.1.95 | bin5.fa_assembly.RAST.CDS.1664 and bin5.fa_assembly.RAST.CDS.1664_mRNA | -
rxn01013_c0: D-Glycerate:NADP+ 2-oxidoreductase | NADP + Glycerate <=> NADPH + H+ + Hydroxypyruvate | cytosol | 1.1.1.81, 1.1.1.79 | bin5.fa_assembly.RAST.CDS.1953_mRNA and bin5.fa_assembly.RAST.CDS.1953 | -
rxn00424_c0: L-Serine:glyoxylate aminotransferase | Glyoxalate + L-Serine <=> Glycine + Hydroxypyruvate | cytosol | 2.6.1.45 | bin5.fa_assembly.RAST.CDS.1409 and bin5.fa_assembly.RAST.CDS.1409_mRNA | -
rxn00599_c0: Succinyl-CoA:glycine C-succinyl-transferase(decarboxylating) | Glycine + H+ + Succinyl-CoA => CoA + CO2 + 5-Aminolevulinate | cytosol | 2.3.1.37 | - | -
rxn01011_c0: D-Glycerate:NAD+ 2-oxidoreductase | NAD + Glycerate <=> NADH + H+ + Hydroxypyruvate | cytosol | 1.1.1.81, 1.1.1.29, 1.1.1.26 | bin5.fa_assembly.RAST.CDS.1953_mRNA and bin5.fa_assembly.RAST.CDS.1953 | -
rxn00420_c0: O-phospho-L-serine phosphohydrolase | H2O + phosphoserine => Phosphate + L-Serine | cytosol | 3.1.3.3 | bin5.fa_assembly.RAST.CDS.287 and bin5.fa_assembly.RAST.CDS.287_mRNA and bin5.fa_assembly.RAST.CDS.1792_mRNA and bin5.fa_assembly.RAST.CDS.1792 | -
rxn00165_c0: L-serine ammonia-lyase | L-Serine => NH3 + Pyruvate | cytosol | 4.3.1.19, 4.3.1.17 | bin5.fa_assembly.RAST.CDS.1808 and bin5.fa_assembly.RAST.CDS.1808_mRNA | -
rxn01964_c0: L-serine hydro-lyase [adding 1-C-(indol-3-yl)glycerol 3-phosphate; L-tryptophan and glyceraldehyde-3-phosphate-forming] | L-Serine + Indoleglycerol phosphate => H2O + L-Tryptophan + Glyceraldehyde3-phosphate | cytosol | 4.2.1.20 | bin5.fa_assembly.RAST.CDS.1528 and bin5.fa_assembly.RAST.CDS.1528_mRNA | -
rxn00692_c0: 5,10-Methylenetetrahydrofolate:glycine hydroxymethyltransferase | L-Serine + Tetrahydrofolate => H2O + Glycine + 5-10-Methylenetetrahydrofolate | cytosol | 2.1.2.1 | - | -
rxn10770_c0: choline dehydrogenase | NAD + Choline <=> NADH + H+ + Betaine aldehyde | cytosol | 1.1.1.1 | bin5.fa_assembly.RAST.CDS.404 and bin5.fa_assembly.RAST.CDS.404_mRNA | -
rxn00275_c0: Glycine:2-oxoglutarate aminotransferase | L-Glutamate + Glyoxalate => 2-Oxoglutarate + Glycine | cytosol | 2.6.1.44, 2.6.1.4 | - | -
rxn01300_c0: ATP:L-homoserine O-phosphotransferase | ATP + L-Homoserine => ADP + H+ + O-Phospho-L-homoserine | cytosol | 2.7.1.39 | - | -
rxn01069_c0: O-phospho-L-homoserine phosphate-lyase (adding water;L-threonine-forming) | H2O + O-Phospho-L-homoserine => Phosphate + L-Threonine | cytosol | 4.2.99.2, 4.2.3.1 | bin5.fa_assembly.RAST.CDS.269_mRNA and bin5.fa_assembly.RAST.CDS.269 | -
rxn00737_c0: L-threonine ammonia-lyase (2-oxobutanoate-forming) | L-Threonine => NH3 + 2-Oxobutyrate | cytosol | 4.3.1.19 | bin5.fa_assembly.RAST.CDS.1808 and bin5.fa_assembly.RAST.CDS.1808_mRNA | -
rxn02028_c0: Trimethylaminoacetate:L-homosysteine S-methyltransferase | Homocysteine + BET => L-Methionine + Dimethylglycine | cytosol | 2.1.1.5 | - | -
rxn00270_c0: S-Adenosyl-L-methionine:glycine N-methyltransferase | S-Adenosyl-homocysteine + H+ + Sarcosine => S-Adenosyl-L-methionine + Glycine | cytosol | 2.1.1.162, 2.1.1.156, 2.1.1.20 | - | -